Cardiolipin Biosynthesis CL(18:1(9Z)/18:0/22:6(4Z,7Z,10Z,13Z,16Z,19Z)/20:3(11Z,14Z,17Z)) (SMP0652704)

Organism: Rattus norvegicus
Category: Metabolite Pathway / Metabolic

Summary
Cardiolipin (CL) is an important component of the inner mitochondrial membrane where it constitutes about 20% of the total lipid composition. It is essential for the optimal function of numerous enzymes that are involved in mitochondrial energy metabolism (Wikipedia). Cardiolipin biosynthesis occurs mainly in the mitochondria, but there also exists an alternative synthesis route for CDP-diacylglycerol that takes place in the endoplasmic reticulum. This second route may supplement this pathway. All membrane-localized enzymes are coloured dark green in the image. First, dihydroxyacetone phosphate (or glycerone phosphate) from glycolysis is used by the cytosolic enzyme glycerol-3-phosphate dehydrogenase [NAD(+)] to synthesize sn-glycerol 3-phosphate. Second, the mitochondrial outer membrane enzyme glycerol-3-phosphate acyltransferase esterifies an acyl-group to the sn-1 position of sn-glycerol 3-phosphate to form 1-acyl-sn-glycerol 3-phosphate (lysophosphatidic acid or LPA). Third, the enzyme 1-acyl-sn-glycerol-3-phosphate acyltransferase converts LPA into phosphatidic acid (PA or 1,2-diacyl-sn-glycerol 3-phosphate) by esterifying an acyl-group to the sn-2 position of the glycerol backbone. PA is then transferred to the inner mitochondrial membrane to continue cardiolipin synthesis. Fourth, magnesium-dependent phosphatidate cytidylyltransferase catalyzes the conversion of PA into CDP-diacylglycerol. Fifth, CDP-diacylglycerol--glycerol-3-phosphate 3-phosphatidyltransferase synthesizes phosphatidylglycerophosphate (PGP). Sixth, phosphatidylglycerophosphatase and protein-tyrosine phosphatase dephosphorylates PGP to form phosphatidylglycerol (PG). Last, cardiolipin synthase catalyzes the synthesis of cardiolipin by transferring a phosphatidyl group from a second CDP-diacylglycerol to PG. It requires a divalent metal cation cofactor.

References
PMID 15057822, PMID 22673903, PMID 15489334, PMID 15632090